One subsystem of pl2_transposed_filled_constrained (YahyaFarooqi/AntiGEM), a genome-scale metabolic model of Bacillus subtilis subsp. subtilis str. 168: 10 reactions and 15 genes.
The model file names no subsystems; reactions are grouped by the subsystem or pathway that their identifiers have in BiGG, VMH, KEGG or MetaCyc, so a group may be only a fragment of its pathway.

reaction | equation | compartment | EC | gene rule | PMID
Acetylglutamate kinase | N-Acetyl-L-glutamate + ATP → N-Acetyl-L-glutamyl 5-phosphate + ADP | cytosol | 2.7.2.8 | argB [BSU11210] | -
N-acetyl-g-glutamyl-phosphate reductase | N-Acetyl-L-glutamate 5-semialdehyde + NADP+ + Phosphate ⇌ N-Acetyl-L-glutamyl 5-phosphate + H+ + NADPH | cytosol | 1.2.1.38 | argC [BSU11190] | -
Acetylornithine transaminase | N2-Acetyl-L-ornithine + 2-Oxoglutarate ⇌ N-Acetyl-L-glutamate 5-semialdehyde + L-Glutamate | cytosol | 2.6.1.11 | argD [BSU11220] | -
Glutamate 5-kinase | ATP + L-Glutamate → ADP + L-Glutamate 5-phosphate | cytosol | 2.7.2.11 | proB [BSU13120] or proJ [BSU18470] | -
Glutamate-5-semialdehyde dehydrogenase | L-Glutamate 5-phosphate + H+ + NADPH → L-Glutamate 5-semialdehyde + NADP+ + Phosphate | cytosol | 1.2.1.41 | proA [BSU13130] | -
L-glutamate 5-semialdehyde dehydratase (spontaneous) | L-Glutamate 5-semialdehyde ⇌ 1-Pyrroline-5-carboxylate + H2O + H+ | cytosol | - | - | -
Pyrroline-5-carboxylate reductase | 1-Pyrroline-5-carboxylate + 2 H+ + NADPH → NADP+ + L-Proline | cytosol | 1.5.1.2 | proCC [BSU12910] or proH [BSU18480] or proI [BSU23800] | -
Argininosuccinate synthase | L-Aspartate + ATP + L-Citrulline ⇌ AMP + N(omega)-(L-Arginino)succinate + H+ + Diphosphate | cytosol | 6.3.4.5 | argG [BSU29450] | -
Argininosuccinate lyase | N(omega)-(L-Arginino)succinate ⇌ L-Arginine + Fumarate | cytosol | 4.3.2.1 | argH [BSU29440] | -
Carbamoyl-phosphate synthase (glutamine-hydrolysing) | 2 ATP + L-Glutamine + H2O + Bicarbonate → 2 ADP + Carbamoyl phosphate + L-Glutamate + 2 H+ + Phosphate | cytosol | 6.3.5.5 | (carA [BSU11230] and carB [BSU11240]) or (pyrAA [BSU15510] and pyrAB [BSU15520]) | -

Subsystem: Arginine and proline metabolism